One subsystem of Anaerotruncus_SEED_model (itsamit/BovineGut), a genome-scale metabolic model of an organism or community that the file does not name: 18 reactions and 24 genes.
The model file names no subsystems; reactions are grouped by the subsystem or pathway that their identifiers have in BiGG, VMH, KEGG or MetaCyc, so a group may be only a fragment of its pathway.

- Acetyl-CoA + L-Serine → CoA + O-Acetyl-L-serine in the cytosol_0. acetyl CoA L serine O acetyltransferase (EC 2.3.1.30), encoded by fig|6666666.1104744.peg.2380 or fig|6666666.1104744.peg.2744.
- H2S + O-Acetyl-L-serine → Acetate + L-Cysteine in the cytosol_0. O3 acetyl L serine hydrogen sulfide 2 amino 2 carboxyethyltransferase (EC 2.5.1.47, 2.5.1.65), encoded by fig|6666666.1104744.peg.88 or fig|6666666.1104744.peg.2106 or fig|6666666.1104744.peg.2042.
- H2O + L-Cysteine → NH3 + Pyruvate + H+ + H2S in the cytosol_0. L Cysteine hydrogen sulfide lyase deaminating pyruvate forming (EC 4.1.99.1, 4.4.1.1, 4.4.1.28), encoded by fig|6666666.1104744.peg.2629.
- Sulfite + Mercaptopyruvate ⇌ Pyruvate + H2S2O3 in the cytosol_0. 3-Mercaptopyruvate:cyanide sulfurtransferase (EC 2.8.1.2), encoded by fig|6666666.1104744.peg.1836.
- H2S2O3 + O-Acetyl-L-homoserine + trdrd → Acetate + H+ + Sulfite + Homocysteine + trdox in the cytosol_0. O acetyl L homoserine acetate lyase L homocysteine forming, encoded by fig|6666666.1104744.peg.2889 or fig|6666666.1104744.peg.675 or fig|6666666.1104744.peg.2802 or fig|6666666.1104744.peg.3182.
- Homocysteine + 5-Methyltetrahydropteroyltri-L-glutamate ⇌ L-Methionine + Tetrahydropteroyltri-L-glutamate in the cytosol_0. 5 Methyltetrahydropteroyltri L glutamate L homocysteine S methyltransferase (EC 2.1.1.14), encoded by fig|6666666.1104744.peg.2632.
- H2O + ATP + L-Methionine ⇌ Phosphate + PPi + S-Adenosyl-L-methionine + H+ in the cytosol_0. ATP L methionine S adenosyltransferase (EC 2.5.1.6), encoded by fig|6666666.1104744.peg.3320.
- S-Adenosyl-L-methionine + H+ → CO2 + S-Adenosylmethioninamine in the cytosol_0. S adenosyl L methionine carboxy lyase 5 deoxy 5 adenosyl3 aminopropylmethylsulfonium forming (EC 4.1.1.50), encoded by fig|6666666.1104744.peg.1339.
- Putrescine + S-Adenosylmethioninamine → H+ + 5-Methylthioadenosine + Spermidine in the cytosol_0. S-Adenosylmethioninamine:putrescine 3-aminopropyltransferase (EC 2.5.1.16), encoded by fig|6666666.1104744.peg.1346.
- H2O + 5-Methylthioadenosine ⇌ Adenine + 5-Methylthio-D-ribose in the cytosol_0. Methylthioadenosine methylthioribohydrolase (EC 3.2.2.16, 3.2.2.9), encoded by (fig|6666666.1104744.peg.3396 or fig|6666666.1104744.peg.1739) and (fig|6666666.1104744.peg.3396 or fig|6666666.1104744.peg.1739).
- H2O + S-Adenosyl-homocysteine ⇌ Adenine + S-Ribosylhomocysteine in the cytosol_0. S-Adenosyl-L-homocysteine homocysteinylribohydrolase (EC 3.2.2.9), encoded by (fig|6666666.1104744.peg.1739 or fig|6666666.1104744.peg.3396) and (fig|6666666.1104744.peg.3396 or fig|6666666.1104744.peg.1739).
- Homocysteine + 5-Methyltetrahydrofolate ⇌ L-Methionine + Tetrahydrofolate in the cytosol_0. 5-Methyltetrahydrofolate:L-homocysteine S-methyltransferase (EC 2.1.1.13), encoded by fig|6666666.1104744.peg.4027 or fig|6666666.1104744.peg.4028.
- H2O + S-Adenosyl-homocysteine ⇌ Homocysteine + Adenosine in the cytosol_0. S-Adenosyl-L-homocysteine hydrolase (EC 3.3.1.1), encoded by fig|6666666.1104744.peg.2968 or fig|6666666.1104744.peg.982.
- H2S + O-Succinyl-L-homoserine → Succinate + Homocysteine in the cytosol_0. O4 succinyl L homoserine hydrogen sulfide S 3 amino 3 carboxypropyltransferase (EC 2.5.1.-, 2.5.1.48), encoded by fig|6666666.1104744.peg.3182 or fig|6666666.1104744.peg.2889 or fig|6666666.1104744.peg.2802 or fig|6666666.1104744.peg.675.
- H2S + O-Acetyl-L-homoserine → Acetate + Homocysteine in the cytosol_0. O acetyl L homoserine hydrogen sulfide S 3 amino 3 carboxypropyltransferase (EC 2.5.1.49, 4.2.99.10), encoded by fig|6666666.1104744.peg.3182 or fig|6666666.1104744.peg.675 or fig|6666666.1104744.peg.2802 or fig|6666666.1104744.peg.2889.
- Acetyl-CoA + L-Homoserine → CoA + O-Acetyl-L-homoserine in the cytosol_0. Acetyl-CoA:L-homoserine O-acetyltransferase (EC 2.3.1.31), encoded by fig|6666666.1104744.peg.2242.
- Succinyl-CoA + L-Homoserine → CoA + O-Succinyl-L-homoserine in the cytosol_0. Succinyl-CoA:L-homoserine O-succinyltransferase (EC 2.3.1.46), encoded by fig|6666666.1104744.peg.2621 or fig|6666666.1104744.peg.2208.
- H2O + (2R)-2-azaniumyl-4-{[(2R)-2-azaniumyl-2-carboxylatoethyl]sulfanyl}butanoate → NH3 + Pyruvate + Homocysteine in the cytosol_0. L-cystathionine L-homocysteine-lyase (deaminating; pyruvate-forming) (EC 4.4.1.8), no gene assigned.

Genes: fig|6666666.1104744.peg.2380, fig|6666666.1104744.peg.2744, fig|6666666.1104744.peg.3396, fig|6666666.1104744.peg.1739, fig|6666666.1104744.peg.88, fig|6666666.1104744.peg.2106, fig|6666666.1104744.peg.2042, fig|6666666.1104744.peg.3182, fig|6666666.1104744.peg.2889, fig|6666666.1104744.peg.2802, fig|6666666.1104744.peg.675, fig|6666666.1104744.peg.2632, fig|6666666.1104744.peg.2629, fig|6666666.1104744.peg.3320, fig|6666666.1104744.peg.1836, fig|6666666.1104744.peg.2242, fig|6666666.1104744.peg.4027, fig|6666666.1104744.peg.4028, fig|6666666.1104744.peg.1346, fig|6666666.1104744.peg.2968, fig|6666666.1104744.peg.982, fig|6666666.1104744.peg.2621, fig|6666666.1104744.peg.2208, fig|6666666.1104744.peg.1339

Subsystem: Cysteine and methionine metabolism